AGORA2 Lactobacillus jensenii SJ 7A US: Heme synthesis
Organism: Lactobacillus jensenii SJ 7A US
4 reactions.
Reactions are grouped by the subsystem they have in other AGORA2 strains.

1. glutamate-1-semialdehyde aminotransferase, EC 5.4.3.8
   L-Glutamate 1-semialdehyde <-> 5-Amino-4-oxopentanoate  (cytoplasm)

2. Porphobilinogen Synthase, EC 4.2.1.24
   2 5-Amino-4-oxopentanoate -> 2 H2O + H+ + Porphobilinogen  (cytoplasm)

3. Hydroxymethylbilane Synthase, EC 2.5.1.61, 4.3.1.8
   H2O + 4 Porphobilinogen -> Hydroxymethylbilane + 4 Ammonium  (cytoplasm)

4. Uroporphyrinogen-Iii Synthase, EC 4.2.1.75
   Hydroxymethylbilane -> H2O + Uroporphyrinogen III  (cytoplasm)